De Novo Triacylglycerol Biosynthesis TG(8:0/i-12:0/a-13:0) (SMP0037529, PW038432)

Organism: Homo sapiens
Category: Metabolic

Description
A triglyceride (TG, triacylglycerol, TAG, or triacylglyceride) is an ester derived from glycerol and three fatty acids. Triglycerides are the main constituents of body fat in humans and other animals, as well as vegetable fat. They are also present in the blood to enable the bidirectional transference of adipose fat and blood glucose from the liver, and are a major component of human skin oils. (Wikipedia) De novo biosynthesis of triglycerides is also known as the phosphatidic acid pathway, and it is mainly associated with the liver and adipose tissue. All membrane-localized enzymes are coloured dark green in the image. First, dihydroxyacetone phosphate (or glycerone phosphate) from glycolysis is used by the cytosolic enzyme glycerol-3-phosphate dehydrogenase [NAD(+)] to synthesize sn-glycerol 3-phosphate. Second, the mitochondrial outer membrane enzyme glycerol-3-phosphate acyltransferase esterifies an acyl-group to the sn-1 position of sn-glycerol 3-phosphate to form 1-acyl-sn-glycerol 3-phosphate (lysophosphatidic acid or LPA). The next three steps are localized to the endoplasmic reticulum membrane. The enzyme 1-acyl-sn-glycerol-3-phosphate acyltransferase converts LPA into phosphatidic acid (1,2-diacyl-sn-glycerol 3-phosphate) by esterifying an acyl-group to the sn-2 position of the glycerol backbone. Next, magnesium-dependent phosphatidate phosphatase catalyzes the conversion of phosphatidic acid into diacylglycerol. Last, the enzyme diacylglycerol O-acyltransferase synthesizes triacylglycerol from diacylglycerol and a fatty acyl-CoA.

Reactions and transport
1. NADH + Dihydroxyacetone phosphate + Hydrogen Ion => NAD + Glycerol 3-phosphate; catalysed by Glycerol-3-phosphate dehydrogenase [NAD(+)], cytoplasmic (GPD1)
2. Octanoyl-CoA + Glycerol 3-phosphate => Coenzyme A + LPA(8:0/0:0); catalysed by Glycerol-3-phosphate acyltransferase 1, mitochondrial (GPAM)
3. LPA(8:0/0:0) + Isododecanoyl-CoA => Coenzyme A + PA(8:0/i-12:0); catalysed by 1-acyl-sn-glycerol-3-phosphate acyltransferase alpha (AGPAT1)
4. Water + PA(8:0/i-12:0) => DG(8:0/i-12:0/0:0) + Phosphate; catalysed by Phosphatidate phosphatase LPIN1 (LPIN1)
5. Anteisotridecanoyl-CoA + DG(8:0/i-12:0/0:0) => Coenzyme A + TG(8:0/i-12:0/a-13:0); catalysed by Diacylglycerol O-acyltransferase 1 (DGAT1)

Linked pathways
Glycolysis via Dihydroxyacetone phosphate

Proteins
Glycerol-3-phosphate acyltransferase 1, mitochondrial (GPAM, Q9HCL2); Glycerol-3-phosphate dehydrogenase [NAD(+)], cytoplasmic (GPD1, P21695); 1-acyl-sn-glycerol-3-phosphate acyltransferase alpha (AGPAT1, Q99943); Diacylglycerol O-acyltransferase 1 (DGAT1, O75907); Phosphatidate phosphatase LPIN1 (LPIN1, Q14693)

Metabolites
Anteisotridecanoyl-CoA; Coenzyme A; DG(8:0/i-12:0/0:0); Dihydroxyacetone phosphate; Glycerol 3-phosphate; Hydrogen Ion; Isododecanoyl-CoA; LPA(8:0/0:0); NAD; NADH; Octanoyl-CoA; PA(8:0/i-12:0); Phosphate; TG(8:0/i-12:0/a-13:0); Water

References
PMID 18238778, PMID 21873652, PMID 16214399, PMID 8944226, PMID 24549054, PMID 7772607, PMID 14702039, PMID 17974005